One subsystem of NP_bin_60_pep (JianfengLiu1/Biohydrogen_GEMs_iMeta), a genome-scale metabolic model of an organism or community that the file does not name: 9 reactions and 10 genes.
The model file names no subsystems; reactions are grouped by the subsystem or pathway that their identifiers have in BiGG, VMH, KEGG or MetaCyc, so a group may be only a fragment of its pathway.

reaction | equation | compartment | EC | gene rule | PMID
D-serine dehydrogenase | NADP+ + D-Serine ⇌ 2-Aminomalonate semialdehyde + H+ + NADPH | cytosol | - | NP_bin_60_GM001374 | -
L-serine dehydrogenase | NADP+ + L-Serine ⇌ 2-Aminomalonate semialdehyde + H+ + NADPH | cytosol | 1.1.1.276 | NP_bin_60_GM001374 | -
Glycine hydroxymethyltransferase, reversible | L-Serine + 5,6,7,8-Tetrahydrofolate ⇌ Glycine + H2O + 5,10-Methylenetetrahydrofolate | cytosol | 2.1.2.1 | NP_bin_60_GM001302 | -
Glycine C-acetyltransferase | Acetyl-CoA + Glycine ⇌ L-2-Amino-3-oxobutanoate + CoA | cytosol | 2.3.1.29, 2.3.1.37 | NP_bin_60_GM000051 or NP_bin_60_GM000356 | -
Phosphoglycerate dehydrogenase | 3-Phospho-D-glycerate + NAD+ → 3-Phosphohydroxypyruvate + H+ + NADH | cytosol | 1.1.1.95 | NP_bin_60_GM000157 or NP_bin_60_GM001751 | -
Phosphoserine transaminase | 3-Phosphohydroxypyruvate + L-Glutamate → 2-Oxoglutarate + O-Phospho-L-serine | cytosol | 2.6.1.52 | NP_bin_60_GM001752 | -
D-serine deaminase | D-Serine → Ammonium + Pyruvate | cytosol | 4.3.1.18 | NP_bin_60_GM000669 | -
L-serine deaminase | L-Serine → Ammonium + Pyruvate | cytosol | 4.3.1.15, 4.3.1.17, 4.3.1.19 | NP_bin_60_GM001862 | -
L-threonine dehydrogenase | NAD+ + L-Threonine → L-2-Amino-3-oxobutanoate + H+ + NADH | cytosol | 1.1.1.103 | NP_bin_60_GM001006 | -

Subsystem: Glycine and Serine Metabolism